# Cardiolipin Biosynthesis CL(i-14:0/i-15:0/i-12:0/a-21:0)[rac] (PW599190)

Organism: Bos taurus
Category: Metabolic
Propagated by homology from PW450176

## Summary
Cardiolipin (CL) is an important component of the inner mitochondrial membrane where it constitutes about 20% of the total lipid composition. It is essential for the optimal function of numerous enzymes that are involved in mitochondrial energy metabolism (Wikipedia). Cardiolipin biosynthesis occurs mainly in the mitochondria, but there also exists an alternative synthesis route for CDP-diacylglycerol that takes place in the endoplasmic reticulum. This second route may supplement this pathway. All membrane-localized enzymes are coloured dark green in the image. First, dihydroxyacetone phosphate (or glycerone phosphate) from glycolysis is used by the cytosolic enzyme glycerol-3-phosphate dehydrogenase [NAD(+)] to synthesize sn-glycerol 3-phosphate. Second, the mitochondrial outer membrane enzyme glycerol-3-phosphate acyltransferase esterifies an acyl-group to the sn-1 position of sn-glycerol 3-phosphate to form 1-acyl-sn-glycerol 3-phosphate (lysophosphatidic acid or LPA). Third, the enzyme 1-acyl-sn-glycerol-3-phosphate acyltransferase converts LPA into phosphatidic acid (PA or 1,2-diacyl-sn-glycerol 3-phosphate) by esterifying an acyl-group to the sn-2 position of the glycerol backbone. PA is then transferred to the inner mitochondrial membrane to continue cardiolipin synthesis. Fourth, magnesium-dependent phosphatidate cytidylyltransferase catalyzes the conversion of PA into CDP-diacylglycerol. Fifth, CDP-diacylglycerol--glycerol-3-phosphate 3-phosphatidyltransferase synthesizes phosphatidylglycerophosphate (PGP). Sixth, phosphatidylglycerophosphatase and protein-tyrosine phosphatase dephosphorylates PGP to form phosphatidylglycerol (PG). Last, cardiolipin synthase catalyzes the synthesis of cardiolipin by transferring a phosphatidyl group from a second CDP-diacylglycerol to PG. It requires a divalent metal cation cofactor.

## Reactions among these elements
1. Dihydroxyacetone phosphate + NADH => Glycerol 3-phosphate + NAD; catalysed by Glycerol-3-phosphate dehydrogenase [NAD(+)], cytoplasmic (GPD1)
2. Isotetradecanoyl-CoA + Glycerol 3-phosphate => Coenzyme A + LysoPA(i-14:0/0:0); catalysed by Glycerol-3-phosphate acyltransferase
3. LysoPA(i-14:0/0:0) + Isopentadecanoyl-CoA => PA(i-14:0/i-15:0) + Coenzyme A; catalysed by 1-Acyl-sn-glycerol-3-phosphate acyltransferase epsilon
4. Cytidine triphosphate + PA(i-14:0/i-15:0) => Pyrophosphate + CDP-DG(i-14:0/i-15:0); catalysed by Phosphatidate cytidylyltransferase 2
5. CDP-DG(i-14:0/i-15:0) + Glycerol 3-phosphate => PGP(i-14:0/i-15:0) + Cytidine monophosphate; catalysed by CDP-diacylglycerol--glycerol-3-phosphate 3-phosphatidyltransferase, mitochondrial

## Proteins
Glycerol-3-phosphate dehydrogenase [NAD(+)], cytoplasmic (GPD1, Q5EA88); Glycerol-3-phosphate dehydrogenase [NAD(+)], cytoplasmic (GPD1, Q2HJE6); Phosphatidate cytidylyltransferase 2 (CDS2, A0JNC1); CDP-diacylglycerol--glycerol-3-phosphate 3-phosphatidyltransferase, mitochondrial (PGS1, Q2KJ28); Glycerol-3-phosphate acyltransferase; 1-Acyl-sn-glycerol-3-phosphate acyltransferase epsilon; Phosphatidylglycerophosphatase and protein-tyrosine phosphatase 1; Cardiolipin synthase

## Genes in the diagram
GPAM, AGPAT4, PTPMT1, CRLS1

## Metabolites
CDP-DG(i-12:0/a-21:0); CDP-DG(i-14:0/i-15:0); Coenzyme A; Cytidine monophosphate; Cytidine triphosphate; Dihydroxyacetone phosphate; Glycerol 3-phosphate; Hydrogen Ion; Isopentadecanoyl-CoA; Isotetradecanoyl-CoA; LysoPA(i-14:0/0:0); NAD; NADH; PA(i-14:0/i-15:0); PG(16:0/16:0); PGP(i-14:0/i-15:0); Phosphate; Pyrophosphate; Water